AGORA2 Aggregatibacter aphrophilus ATCC 33389: Alanine and aspartate metabolism
Organism: Aggregatibacter aphrophilus ATCC 33389
9 reactions and 16 genes.

reaction | equation | compartment | EC | gene rule | PMID
ALAR: Alanine Racemase | L-alanine <-> D-alanine | cytosol | 5.1.1.1 | ATCC33389_RS01370 or alr | -
ALAALA: D-alanine--D-alanine ligase (EC 6.3.2.4) | 2 D-alanine + ATP -> ADP + D-Alanyl-D-alanine + H+ + phosphate | cytosol | 6.3.2.4 | - | -
ARGSL: Argininosuccinate Lyase | N(omega)-(L-Arginino)succinate <-> L-arginine + Fumarate | cytosol | 4.3.2.1 | argH or ATCC33389_RS07420 | -
ARGSS: Argininosuccinate Synthase | L-aspartate + ATP + L-citrulline -> AMP + N(omega)-(L-Arginino)succinate + H+ + Diphosphate | cytosol | 6.3.4.5 | argG or ATCC33389_RS04360 | -
ASNS2: asparagine synthetase | L-aspartate + ATP + Ammonium -> AMP + L-asparagine + H+ + Diphosphate | cytosol | 6.3.1.1 | ATCC33389_RS07705 or asnA | -
ASPNH4L: L Aspartate ammonia ligase ADP forming | L-aspartate + ATP + Ammonium <-> ADP + L-asparagine + H+ + phosphate | cytosol | - | ATCC33389_RS09665 | -
r0127: L-Asparagine Amidohydrolase / Cyanoamino Acid Metabolism / Nitrogen Metabolism Ec:3.5.1.1 Ec:3.5.1.38 | L-asparagine + H2O -> L-aspartate + Ammonium | cytosol | 3.5.1.38 | ansB or ATCC33389_RS03155 | -
ASPT: L-aspartase | L-aspartate -> Fumarate + Ammonium | cytosol | 4.3.1.1 | aspA or ATCC33389_RS00670 | -
ASPTA: Aspartate Transaminase | 2-Oxoglutarate + L-aspartate <-> L-glutamate + Oxaloacetate | cytosol | 2.6.1.1 | ATCC33389_RS02865 or ATCC33389_RS10405 or ATCC33389_RS01845 | -

Genes: ATCC33389_RS01370, alr, argH, ATCC33389_RS07420, argG, ATCC33389_RS04360, ATCC33389_RS07705, asnA, ATCC33389_RS09665, aspA, ATCC33389_RS00670, ATCC33389_RS02865, ATCC33389_RS10405, ATCC33389_RS01845, ansB, ATCC33389_RS03155